AGORA2 Kocuria palustris PEL: CoA synthesis
Organism: Kocuria palustris PEL
12 reactions and 12 genes.
Reactions are grouped by the subsystem they have in other AGORA2 strains.

- apoprotein + CoA => acyl carrier protein + H+ + adenosine 3,5-bismonophosphate(4-) in the cytoplasm. acyl-carrier protein synthase (EC 2.7.8.7), encoded by g.25806.CDS.1943 or g.25806.CDS.561.
- ATP + pantetheine <=> ADP + H+ + Pantetheine 4-phosphate in the cytoplasm. ATP:Pantothenate 4-Phosphotransferase (EC 2.7.1.33), encoded by 1236550.3.253_7.peg.
- ATP + H+ + Pantetheine 4-phosphate => Dephospho-CoA + Diphosphate in the cytoplasm. Phosphopantetheine Adenylyltransferase (Ec 2.7.7.3), encoded by 1236550.3.1670_15.peg or 1236550.3.1946_16.peg.
- ATP + Dephospho-CoA => ADP + CoA + H+ in the cytoplasm. Dephospho Coenzyme A Kinase (EC 2.7.1.24), encoded by 1236550.3.17_12.peg.
- 2-Dehydropantoate <=> 3-methyl-2-oxobutanoate + formaldehyde in the cytoplasm. 2 dehydropantoate formaldehyde lyase 3 methyl 2 oxobutanoate forming, encoded by g.25806.CDS.2149.
- 3-methyl-2-oxobutanoate + H2O + 5,10-Methylenetetrahydrofolate => 2-Dehydropantoate + 5,6,7,8-Tetrahydrofolate in the cytoplasm. 3-methyl-2-oxobutanoate hydroxymethyltransferase (EC 2.1.2.11), encoded by 1236550.3.1345.peg.
- 2-Dehydropantoate + H+ + NADPH <=> NADP+ + (R)-Pantoate in the cytoplasm. 2 dehydropantoate 2 reductase (EC 1.1.1.169), encoded by g.25806.CDS.1892.
- beta-alanine + ATP + (R)-Pantoate => AMP + H+ + (R)-Pantothenate + Diphosphate in the cytoplasm. pantothenate synthase (EC 6.3.2.1), encoded by 1236550.3.340.peg.
- ATP + (R)-Pantothenate => D-4-Phosphopantothenate + ADP + H+ in the cytoplasm. Pantothenate Kinase (EC 2.7.1.33), encoded by 1236550.3.253_7.peg.
- D-4-Phosphopantothenate + ATP + L-cysteine => N-((R)-4-Phosphopantothenoyl)-L-cysteine + AMP + H+ + Diphosphate in the cytoplasm. Phosphopantothenate-Cysteine Ligase (EC 6.3.2.-, 6.3.2.5), encoded by 1236550.3.peg.80.
- N-((R)-4-Phosphopantothenoyl)-L-cysteine + H+ => CO2 + Pantetheine 4-phosphate in the cytoplasm. Phosphopantothenoylcysteine Decarboxylase (EC 4.1.1.36), encoded by 1236550.3.80.peg.
- D-4-Phosphopantothenate + CTP + L-cysteine => N-((R)-4-Phosphopantothenoyl)-L-cysteine + CMP + H+ + Diphosphate in the cytoplasm. (R)-4-Phosphopantothenate:L-Cysteine Ligase Ec:6.3.2.5, encoded by 1236550.3.80.peg.